One subsystem of Bacteroides_SEED_model (alejandrocs98/masters-thesis), a genome-scale metabolic model of an organism or community that the file does not name: 7 reactions and 5 genes.
The model file names no subsystems; reactions are grouped by the subsystem or pathway that their identifiers have in BiGG, VMH, KEGG or MetaCyc, so a group may be only a fragment of its pathway.

reaction | equation | compartment | EC | gene rule | PMID
1D myo Inositol 1 phosphate phosphohydrolase | H2O + Inositol 1-phosphate -> Phosphate + L-Inositol | cytosol_0 | 3.1.3.25 | BcWH2_01095 | -
1-phosphatidyl-1D-myo-inositol-3,4-bisphosphate 4-phosphohydrolase | H2O + 1-Phosphatidyl-1D-myo-inositol 3,4-bisphosphate <-> Phosphate + H+ + 1-Phosphatidyl-1D-myo-inositol 3-phosphate | cytosol_0 | 3.1.3.66 | BcWH2_04176 | -
D-myo-Inositol-3,4-bisphosphate 4-phosphohydrolase | H2O + Inositol 3,4-bisphosphate <-> Phosphate + 2 H+ + Inositol 3-phosphate | cytosol_0 | 3.1.3.66 | BcWH2_04176 | -
myo inositol hexakisphosphate 4 phosphohydrolase | H2O + Phytate <-> Phosphate + H+ + Inositol 1,2,3,5,6-pentakisphosphate | cytosol_0 | 3.1.3.26, 3.1.3.62 | BcWH2_03390 | -
1D myo Inositol 4 phosphate phosphohydrolase | H2O + Inositol 4-phosphate -> Phosphate + L-Inositol | cytosol_0 | 3.1.3.25 | BcWH2_01095 | -
ATP:1D-myo-inositol-1,4,5-trisphosphate 3-phosphotransferase | ATP + Ins(1,4,5)P3 <-> ADP + Inositol 1,3,4,5-tetrakisphosphate | cytosol_0 | 2.7.1.127 | BcWH2_05349 | -
3D 3 54 Trihydroxycyclohexane 1 2 dione acylhydrolase decyclizing | H2O + DKDI -> H+ + 5-Deoxy glucuronic acid | cytosol_0 | 3.7.1.-, 3.7.1.22 | BcWH2_01649 | -

Subsystem: Inositol phosphate metabolism